cis-vaccenate biosynthesis in an organism or community that the file does not name
Subsystem of filtered-Reactions.tbl (DriesClose/Validation-PaRMMoSaHN), a genome-scale metabolic model of an organism or community that the file does not name. It holds 21 reactions and 3 genes.

1. Butyryl-[acyl-carrier protein]:malonyl-CoA C-acyltransferase(decarboxylating, oxoacyl- and enoyl-reducing), EC 1.3.1.9
   H+ + NADH + But-2-enoyl-[acyl-carrier protein] → NAD + Butyryl-ACP  (cytosol)
   Genes: OCPOBL_12825
   KEGG R04429; MetaNetX MNXR108883

2. butyryl-[acyl-carrier protein]:malonyl-[acyl-carrier-protein] C-acyltransferase (decarboxylating), EC 2.3.1.179, 2.3.1.41
   H+ + Butyryl-ACP + Malonyl-acyl-carrierprotein- → CO2 + ACP + 3-Oxohexanoyl-[acp]  (cytosol)
   Genes: OCPOBL_03330 or OCPOBL_12785
   KEGG R04952; MetaNetX MNXR109245

3. Tetradecanoyl-[acyl-carrier protein]:malonyl-CoA C-acyltransferase(decarboxylating, oxoacyl- and enoyl-reducing), EC 1.3.1.9
   H+ + NADH + (2E)-Tetradecenoyl-[acp] → NAD + Myristoyl-ACP  (cytosol)
   Genes: OCPOBL_12825
   KEGG R04966; MetaNetX MNXR109255

4. Tetradecanoyl-[acyl-carrier protein]:malonyl-[acyl-carrier-protein] C-acyltransferase (decarboxylating), EC 2.3.1.179, 2.3.1.41
   H+ + Myristoyl-ACP + Malonyl-acyl-carrierprotein- → CO2 + ACP + 3-oxohexadecanoyl-acp  (cytosol)
   Genes: OCPOBL_03330 or OCPOBL_12785
   KEGG R04968; MetaNetX MNXR109257

5. Dodecanoyl-[acyl-carrier protein]:malonyl-CoA C-acyltransferase(decarboxylating, oxoacyl- and enoyl-reducing), EC 1.3.1.9
   H+ + NADH + (2E)-Dodecenoyl-[acp] → NAD + Dodecanoyl-ACP  (cytosol)
   Genes: OCPOBL_12825
   KEGG R04724; MetaNetX MNXR109080

6. dodecanoyl-[acyl-carrier-protein]:malonyl-[acyl-carrier-protein] C-acyltransferase (decarboxylating), EC 2.3.1.179, 2.3.1.41
   H+ + Dodecanoyl-ACP + Malonyl-acyl-carrierprotein- → CO2 + ACP + 3-oxotetradecanoyl-acp  (cytosol)
   Genes: OCPOBL_03330 or OCPOBL_12785
   KEGG R04726; MetaNetX MNXR109082

7. Octanoyl-[acyl-carrier protein]:malonyl-CoA C-acyltransferase(decarboxylating, oxoacyl- and enoyl-reducing), EC 1.3.1.9
   H+ + NADH + (2E)-Octenoyl-[acp] → NAD + Octanoyl-ACP  (cytosol)
   Genes: OCPOBL_12825
   KEGG R04958; MetaNetX MNXR109249

8. Octanoyl-[acyl-carrier protein]:malonyl-[acyl-carrier-protein] C-acyltransferase (decarboxylating), EC 2.3.1.179, 2.3.1.41
   H+ + Octanoyl-ACP + Malonyl-acyl-carrierprotein- → CO2 + 3-oxodecanoyl-acp + ACP  (cytosol)
   Genes: OCPOBL_03330 or OCPOBL_12785
   KEGG R04960; MetaNetX MNXR109251

9. Hexanoyl-[acyl-carrier protein]:malonyl-CoA C-acyltransferase(decarboxylating, oxoacyl- and enoyl-reducing), EC 1.3.1.9
   H+ + NADH + (2E)-Hexenoyl-[acp] → NAD + Hexanoyl-ACP  (cytosol)
   Genes: OCPOBL_12825
   KEGG R04955; MetaNetX MNXR109246

10. hexanoyl-[acyl-carrier protein]:malonyl-[acyl-carrier-protein] C-acyltransferase (decarboxylating), EC 2.3.1.179, 2.3.1.41
   H+ + Hexanoyl-ACP + Malonyl-acyl-carrierprotein- → CO2 + ACP + 3-oxooctanoyl-acp  (cytosol)
   Genes: OCPOBL_03330 or OCPOBL_12785
   KEGG R04957; MetaNetX MNXR109248

11. Decanoyl-[acyl-carrier protein]:malonyl-CoA C-acyltransferase(decarboxylating, oxoacyl- and enoyl-reducing), EC 1.3.1.9
   H+ + NADH + (2E)-Decenoyl-[acp] → NAD + Decanoyl-ACP  (cytosol)
   Genes: OCPOBL_12825
   KEGG R04961; MetaNetX MNXR109252

12. Decanoyl-[acyl-carrier protein]:malonyl-[acyl-carrier-protein] C-acyltransferase (decarboxylating), EC 2.3.1.179, 2.3.1.41
   H+ + Decanoyl-ACP + Malonyl-acyl-carrierprotein- → CO2 + ACP + 3-oxododecanoyl-acp  (cytosol)
   Genes: OCPOBL_03330 or OCPOBL_12785
   KEGG R04963; MetaNetX MNXR109254

13. Hexadecanoyl-[acyl-carrier protein]:malonyl-CoA C-acyltransferase(decarboxylating, oxoacyl- and enoyl-reducing), EC 1.3.1.9
   H+ + NADH + (2E)-Hexadecenoyl-[acp] → NAD + hexadecanoyl-acp  (cytosol)
   Genes: OCPOBL_12825
   KEGG R04969; MetaNetX MNXR109258

14. Acyl-[acyl-carrier-protein]:malonyl-[acyl-carrier-protein] C-acyltransferase (decarboxylating), EC 2.3.1.179, 2.3.1.41
   H+ + Malonyl-acyl-carrierprotein- + Acetyl-ACP → CO2 + ACP + Acetoacetyl-ACP  (cytosol)
   Genes: OCPOBL_03330 or OCPOBL_12785
   KEGG R04355; MetaNetX MNXR100912

15. acyl-[acyl-carrier-protein]:NAD+ oxidoreductase, EC 1.3.1.9
   H+ + NADH + trans-2,3-Dehydroacyl-[acyl-carrier protein] → NAD + Acyl-[acyl-carrier protein]  (cytosol)
   Genes: OCPOBL_12825
   KEGG R01403; MetaNetX MNXR106970

16. rxn07579, EC 1.3.1.9
   H+ + NADH + (2E)-Octadecenoyl-[acp] → NAD + Stearoyl-[acyl-carrier protein]  (cytosol)
   Genes: OCPOBL_12825
   KEGG R07765; MetaNetX MNXR111353

17. enoyl-[acyl-carrier-protein] reductase (NADH) (n-C12:1), EC 1.3.1.9
   H+ + NADH + trans-3-cis-5-dodecenoyl-[acyl-carrier protein] ⇌ NAD + cis-dodec-5-enoyl-[acyl-carrier protein]  (cytosol)
   Genes: OCPOBL_12825

18. enoyl-[acyl-carrier-protein] reductase (NADH) (n-C14:1), EC 1.3.1.9
   H+ + NADH + trans-3-cis-7-myristoleoyl-[acyl-carrier protein] ⇌ NAD + Tetradecenoyl-ACP  (cytosol)
   Genes: OCPOBL_12825

19. trans hexadecenoyl-[acp] reductase, EC 1.3.1.9
   H+ + NADH + (2E)-Hexadecenoyl-[acp] → NAD + Palmitoyl-ACP  (cytosol)
   Genes: OCPOBL_12825

20. enoyl-[acyl-carrier-protein] reductase (NADH) (n-C16:1), EC 1.3.1.9
   H+ + NADH + trans-3-cis-9-palmitoleoyl-[acyl-carrier protein] ⇌ NAD + Hexadecenoyl-ACP  (cytosol)
   Genes: OCPOBL_12825

21. enoyl-[acyl-carrier-protein] reductase (NADH) (n-C18:1), EC 1.3.1.9
   H+ + NADH + trans-3-cis-11-vacceoyl-[acyl-carrier protein] ⇌ NAD + Octadecenoyl-ACP  (cytosol)
   Genes: OCPOBL_12825

Genes: OCPOBL_12825, OCPOBL_03330, OCPOBL_12785